Cardiolipin Biosynthesis CL(16:1(9Z)/17:0cycw7/14:0/16:1(9Z)) (SMP0670358)

Organism: Escherichia coli (strain SE11)
Category: Metabolite Pathway / Metabolic
Propagated by homology from SMP0641482

Summary:
Phospholipids are membrane components in E. coli. The major phospholipids of E. coli are phosphatidylethanolamine, phosphatidylglycerol, and cardiolipin. All phospholipids contain sn-glycerol-3-phosphate esterified with fatty acids at the sn-1 and sn-2 positions. The reaction starts from a glycerone phosphate (dihydroxyacetone phosphate) produced in glycolysis. The glycerone phosphate is transformed into an sn-glycerol 3-phosphate (glycerol 3 phosphate) by NADPH-driven glycerol-3-phosphate dehydrogenase. sn-Glycerol 3-phosphate is transformed to a 1-acyl-sn-glycerol 3-phosphate (lysophosphatidic acid). This can be achieved by an sn-glycerol-3-phosphate acyltransferase that interacts either with a long-chain acyl-CoA or with an acyl-[acp]. The 1-acyl-sn-glycerol 3-phosphate is transformed into a 1,2-diacyl-sn-glycerol 3-phosphate (phosphatidic acid) through a 1-acylglycerol-3-phosphate O-acyltransferase. This compound is then converted into a CPD-diacylglycerol through a CTP phosphatidate cytididyltransferase. CPD-diacylglycerol can be transformed either into an L-1-phosphatidylserine or an L-1-phosphatidylglycerol-phosphate through a phosphatidylserine synthase or a phosphatidylglycerophosphate synthase, respectively. The L-1-phosphatidylserine transforms into L-1-phosphatidylethanolamine through a phosphatidylserine decarboxylase. On the other hand, L-1-phosphatidylglycerol-phosphate gets transformed into an L-1-phosphatidyl-glycerol through a phosphatidylglycerophosphatase. These 2 products combine to produce a cardiolipin and an ethanolamine. The L-1 phosphatidyl-glycerol can also interact with cardiolipin synthase resulting in a glycerol and a cardiolipin.